Path2Models BMID000000142535: Glycine, serine and threonine metabolism
Organism: Chlamydia trachomatis E/SW3
10 reactions and 15 genes.
The model assigns no subsystems; reactions are grouped by the KEGG pathway of their KEGG reaction, so a group may be only a fragment of its pathway. Arrows are two-way because the pipeline did not curate directions.

reaction | equation | compartment | EC | gene rule | PMID
MNXR4195_i: 2-Phospho-D-glycerate 2,3-phosphomutase | 3-phospho-D-glycerate <-> 2-phospho-D-glycerate | intracellular | 5.4.2.1, 5.4.2.4 | ESW3_7341 or MetaCyc_GJU4_763_MONOMER | -
MNXR861_i: ATP:L-aspartate 4-phosphotransferase | ATP + L-aspartate(1-) <-> 4-phosphonato-L-aspartic acid(2-) + ADP | intracellular | 2.7.2.4 | ESW3_3671 or MetaCyc_GJU4_383_MONOMER or MetaCyc_GJU4_713_MONOMER | -
MNXR832_i: L-Aspartate-4-semialdehyde:NADP+ oxidoreductase (phosphorylating) | H(+) + 4-phosphonato-L-aspartic acid(2-) + NADPH <-> L-aspartate 4-semialdehyde + NADP(+) + phosphate | intracellular | 1.2.1.11 | ESW3_3681 or MetaCyc_GJU4_384_MONOMER | -
MNXR3045_i: L-homoserine:NADP+ oxidoreductase | H(+) + L-aspartate 4-semialdehyde + NADPH <-> L-homoserine zwitterion + NADP(+) | intracellular | 1.1.1.3 | MetaCyc_GJU4_383_MONOMER | -
MNXR2572_i: dihydrolipoylprotein:NAD+ oxidoreductase | H(+) + NADH(2-) + lipoylprotein <-> dihydrolipoylprotein + NAD(+) | intracellular | 1.8.1.4 | ESW3_5671 | -
MNXR55550_i: S-aminomethyldihydrolipoylprotein:(6S)-tetrahydrofolate aminomethyltransferase (ammonia-forming) | NH4(+) + dihydrolipoylprotein + (6R)-5,10-methylenetetrahydrofolate <-> (6S)-5,6,7,8-tetrahydrofolate + S(8)-aminomethyldihydrolipoylprotein | intracellular | 2.1.2.10 | ESW3_4401 | -
MNXR2619_i: 5,10-Methylenetetrahydrofolate:glycine hydroxymethyltransferase | (6R)-5,10-methylenetetrahydrofolate + H2O + glycine <-> L-serine + (6S)-5,6,7,8-tetrahydrofolate | intracellular | 2.1.2.1 | ESW3_4401 or MetaCyc_GJU4_458_MONOMER | -
MNXR58187_i: CDP-diacylglycerol:L-serine 3-phosphatidyltransferase | H(+) + CMP + 3-sn-phosphatidyl-L-serine <-> a CDP-diacylglycerol + L-serine | intracellular | 2.7.8.8 | ESW3_8411 or MetaCyc_GJU4_879_MONOMER | -
MNXR5139_i: L-serine hydro-lyase [adding 1-C-(indol-3-yl)glycerol 3-phosphate; L-tryptophan and glyceraldehyde-3-phosphate-forming] | H2O + D-glyceraldehyde 3-phosphate + L-tryptophan zwitterion <-> L-serine + (1S,2R)-1-C-(indol-3-yl)glycerol 3-phosphate(2-) | intracellular | 4.2.1.20 | ESW3_1711 or ESW3_1721 or MetaCyc_GJU4_176_MONOMER | -
MNXR5465_i: L-Serine:glyoxylate aminotransferase | L-serine + glyoxylate <-> glycine + 3-hydroxypyruvate | intracellular | 2.6.1.45 | ESW3_4401 | -

Genes: ESW3_7341, MetaCyc_GJU4_763_MONOMER, ESW3_3671, MetaCyc_GJU4_383_MONOMER, MetaCyc_GJU4_713_MONOMER, ESW3_4401, MetaCyc_GJU4_458_MONOMER, ESW3_3681, MetaCyc_GJU4_384_MONOMER, ESW3_5671, ESW3_8411, MetaCyc_GJU4_879_MONOMER, ESW3_1711, ESW3_1721, MetaCyc_GJU4_176_MONOMER